A KEGG organism pathway
Organism: Weissella tructae W-1 (Prokaryotes > Bacteria > Bacilli > Weissella)
Projected from a reference pathway through KEGG orthologs, so not all of it need apply to this organism.
Only part of this genome's gene assignments is listed here.

[Reactions]
  L-Selenocystathionine => Selenohomocysteine. L-Selenocystathionine + H2O <=> Selenohomocysteine + Ammonia + Pyruvate (R04941, EC 4.4.1.13). Catalysed by cysteine-S-conjugate beta-lyase: KHQ32_02840.
  L-Selenomethionine => Selenomethionyl-tRNA(Met). ATP + L-Selenomethionine + tRNA(Met) <=> AMP + Diphosphate + Selenomethionyl-tRNA(Met) (R04773, EC 6.1.1.10). Catalysed by methionyl-tRNA synthetase: metG (KHQ32_01250).
  Selenite => Hydrogen selenide. Hydrogen selenide + 3 NADP+ + 3 H2O <=> Selenite + 3 NADPH + 5 H+ (R03596, EC 1.8.1.9). Catalysed by thioredoxin reductase (NADPH): trxB (KHQ32_01080).
  Methylselenic acid => Methaneselenol. 2 NADPH + 2 H+ + Methylselenic acid <=> 2 NADP+ + 2 H2O + Methaneselenol (R09372, EC 1.8.1.9). Catalysed by thioredoxin reductase (NADPH): trxB.

Name of this pathway: Selenocompound metabolism - Weissella tructae W-1
KEGG pathway wtr00450
Class: Metabolism > Metabolism of other amino acids
